Phenylalanine, tyrosine and tryptophan biosynthesis in Halopiger xanaduensis (strain DSM 18323 / JCM 14033 / SH-6)
Subsystem of Path2Models BMID000000141626, a genome-scale metabolic model of Halopiger xanaduensis (strain DSM 18323 / JCM 14033 / SH-6). It holds 30 reactions and 52 genes.
The model assigns no subsystems; reactions are grouped by the KEGG pathway of their KEGG reaction, so a group may be only a fragment of its pathway. Arrows are two-way because the pipeline did not curate directions.

1. L-serine hydro-lyase [adding 1-C-(indol-3-yl)glycerol 3-phosphate; L-tryptophan and glyceraldehyde-3-phosphate-forming], EC 4.2.1.20
   H2O + D-glyceraldehyde 3-phosphate + L-tryptophan zwitterion ⇌ L-serine + (1S,2R)-1-C-(indol-3-yl)glycerol 3-phosphate(2-)  (intracellular)
   Genes: trpB [Halxa_3729] or trpA [Halxa_4014] or trpB [Halxa_4015] or MetaCyc_GIXL_3098_MONOMER or MetaCyc_GIXL_3386_MONOMER or MetaCyc_GIXL_3387_MONOMER
   KEGG R02722

2. (1S,2R)-1-C-(indol-3-yl)glycerol 3-phosphate D-glyceraldehyde-3-phosphate-lyase, EC 4.1.2.8, 4.2.1.20
   indole + D-glyceraldehyde 3-phosphate ⇌ (1S,2R)-1-C-(indol-3-yl)glycerol 3-phosphate(2-)  (intracellular)
   Genes: trpA [Halxa_4014] or MetaCyc_GIXL_3098_MONOMER or MetaCyc_GIXL_3386_MONOMER or MetaCyc_GIXL_3387_MONOMER
   KEGG R02340

3. 1-(2-Carboxyphenylamino)-1-deoxy-D-ribulose-5-phosphate carboxy-lyase(cyclizing), EC 4.1.1.48
   H(+) + 1-(2-carboxylatophenylamino)-1-deoxy-D-ribulose 5-phosphate(3-) ⇌ CO(2) + H2O + (1S,2R)-1-C-(indol-3-yl)glycerol 3-phosphate(2-)  (intracellular)
   Genes: trpC [Halxa_4016] or MetaCyc_GIXL_3388_MONOMER
   KEGG R03508

4. prephenate hydro-lyase (decarboxylating; phenylpyruvate-forming), EC 1.3.1.12, 4.2.1.51, 4.2.1.91
   H(+) + prephenate ⇌ CO(2) + H2O + keto-phenylpyruvate  (intracellular)
   Genes: pheA [Halxa_1161] or MetaCyc_GIXL_490_MONOMER
   KEGG R01373

5. L-arogenate hydro-lyase (decarboxylating; L-phenylalanine-forming), EC 4.2.1.51, 4.2.1.91
   H(+) + L-arogenate(1-) ⇌ CO(2) + H2O + L-phenylalanine  (intracellular)
   Genes: pheA [Halxa_1161]
   KEGG R00691

6. Prephenate:NAD+ oxidoreductase(decarboxylating), EC 1.3.1.12, 1.3.1.43, 1.3.1.52
   prephenate + NAD(+) ⇌ NADH(2-) + CO(2) + 3-(4-hydroxyphenyl)pyruvate  (intracellular)
   Genes: HALXA_RS10570 [Halxa_2837] or MetaCyc_GIXL_2193_MONOMER
   KEGG R01728

7. L-tyrosine:2-oxoglutarate aminotransferase, EC 2.6.1.1, 2.6.1.5, 2.6.1.57, 2.6.1.9
   2-oxoglutarate + L-tyrosine zwitterion ⇌ 3-(4-hydroxyphenyl)pyruvate + L-glutamate  (intracellular)
   Genes: HALXA_RS09615 [Halxa_2643] or HALXA_RS15435 [Halxa_3831] or HALXA_RS17435 [Halxa_4235] or hisC [Halxa_2505]
   KEGG R00734

8. Prephenate:NADP+ oxidoreductase(decarboxylating), EC 1.3.1.13, 1.3.1.43
   CO(2) + 3-(4-hydroxyphenyl)pyruvate + NADPH ⇌ NADP(+) + prephenate  (intracellular)
   Genes: HALXA_RS10570 [Halxa_2837] or MetaCyc_GIXL_2193_MONOMER
   KEGG R01730

9. Shikimate:NADP+ 3-oxidoreductase, EC 1.1.1.25, 1.1.1.282
   H(+) + NADPH + 3-Dehydroshikimate ⇌ NADP(+) + shikimate  (intracellular)
   Genes: HALXA_RS16130 [Halxa_3969] or MetaCyc_GIXL_3816_MONOMER or MetaCyc_GIXL_3341_MONOMER
   KEGG R02413

10. ATP:shikimate 3-phosphotransferase, EC 2.7.1.71
   H(+) + 3-phosphoshikimate + ADP ⇌ ATP + shikimate  (intracellular)
   Genes: HALXA_RS11290 [Halxa_2985] or MetaCyc_GIXL_2344_MONOMER
   KEGG R02412

11. Shikimate:pyrroloquinoline-quinone 3-oxidoreductase, EC 1.1.5.8, 1.1.99.25
   3-Dehydroshikimate + pyrroloquinoline quinol(3-) ⇌ pyrroloquinoline quinone + shikimate  (intracellular)
   Genes: HALXA_RS16130 [Halxa_3969]
   KEGG R02415

12. shikimate:NAD+ 3-oxidoreductase, EC 1.1.1.-, 1.1.1.25, 1.1.1.282
   H(+) + NADH(2-) + 3-Dehydroshikimate ⇌ shikimate + NAD(+)  (intracellular)
   Genes: HALXA_RS16130 [Halxa_3969]
   KEGG R06847

13. R08569, EC 1.4.1.-, 1.4.1.24
   H2O + 2-amino-2,3,7-trideoxy-D-lyxo-hept-6-ulosonate + NAD(+) ⇌ H(+) + NADH(2-) + NH4(+) + (-)-3-dehydroquinate  (intracellular)
   Genes: HALXA_RS16290 [Halxa_4001]
   KEGG R08569

14. 3-Dehydroquinate hydro-lyase, EC 4.2.1.10
   H2O + 3-Dehydroshikimate ⇌ (-)-3-dehydroquinate  (intracellular)
   Genes: HALXA_RS16305 [Halxa_4004] or MetaCyc_GIXL_3376_MONOMER
   KEGG R03084

15. 2-Dehydro-3-deoxy-D-arabino-heptonate 7-phosphate phosphate-lyase (cyclyzing), EC 4.2.3.4, 4.6.1.3
   (-)-3-dehydroquinate + phosphate ⇌ 7-phospho-2-dehydro-3-deoxy-D-arabino-heptonate  (intracellular)
   Genes: MetaCyc_GIXL_3128_MONOMER or MetaCyc_GIXL_3373_MONOMER
   KEGG R03083

16. Phosphoenolpyruvate:D-erythrose-4-phosphate C-(1-carboxyvinyl)transferase (phosphate hydrolysing, 2-carboxy-2-oxoethyl-forming), EC 2.5.1.54, 4.1.2.15
   H2O + D-erythrose 4-phosphate(2-) + phosphoenolpyruvate ⇌ 7-phospho-2-dehydro-3-deoxy-D-arabino-heptonate + phosphate  (intracellular)
   Genes: MetaCyc_GIXL_2002_MONOMER or MetaCyc_GIXL_3385_MONOMER
   KEGG R01826

17. L-phenylalanine:NAD+ oxidoreductase (deaminating), EC 1.4.1.20, 1.4.1.9
   H2O + NAD(+) + L-phenylalanine ⇌ H(+) + NADH(2-) + NH4(+) + keto-phenylpyruvate  (intracellular)
   Genes: hisC [Halxa_2505] or HALXA_RS09615 [Halxa_2643] or HALXA_RS15435 [Halxa_3831] or HALXA_RS17435 [Halxa_4235]
   KEGG R00688

18. chorismate pyruvate-lyase (amino-accepting; anthranilate-forming), EC 4.1.3.27
   H(+) + anthranilate + H2O + pyruvate ⇌ NH4(+) + chorismate(2-)  (intracellular)
   Genes: trpE [Halxa_1086] or trpG [Halxa_1087] or pabB [Halxa_3971] or HALXA_RS16145 [Halxa_3972]
   KEGG R00985

19. 5-O-(1-Carboxyvinyl)-3-phosphoshikimate phosphate-lyase (chorismate-forming), EC 4.2.3.5
   chorismate(2-) + phosphate ⇌ 5-O-(1-carboxylatovinyl)-3-phosphonatoshikimate  (intracellular)
   Genes: aroC [Halxa_2825] or MetaCyc_GIXL_2181_MONOMER
   KEGG R01714

20. Phosphoenolpyruvate:3-phosphoshikimate 5-O-(1-carboxyvinyl)-transferase, EC 2.5.1.19
   3-phosphoshikimate + phosphoenolpyruvate ⇌ 5-O-(1-carboxylatovinyl)-3-phosphonatoshikimate + phosphate  (intracellular)
   Genes: aroA [Halxa_2828] or MetaCyc_GIXL_2184_MONOMER
   KEGG R03460

21. Chorismate pyruvate-lyase (amino-accepting), EC 4.1.3.27
   H(+) + anthranilate + pyruvate + L-glutamate ⇌ chorismate(2-) + L-glutamine zwitterion  (intracellular)
   Genes: trpE [Halxa_1086] or trpG [Halxa_1087] or pabB [Halxa_3971] or HALXA_RS16145 [Halxa_3972] or MetaCyc_GIXL_410_MONOMER or MetaCyc_GIXL_411_MONOMER or MetaCyc_GIXL_3343_MONOMER or MetaCyc_GIXL_3344_MONOMER
   KEGG R00986

22. Chorismate pyruvatemutase, EC 5.4.99.5
   chorismate(2-) ⇌ prephenate  (intracellular)
   Genes: HALXA_RS11295 [Halxa_2986] or MetaCyc_GIXL_2345_MONOMER
   KEGG R01715

23. L-Phenylalanine:oxygen oxidoreductase (deaminating), EC 1.4.3.2
   H2O + dioxygen + L-phenylalanine ⇌ NH4(+) + keto-phenylpyruvate + hydrogen peroxide  (intracellular)
   Genes: hisC [Halxa_2505] or HALXA_RS09615 [Halxa_2643] or HALXA_RS15435 [Halxa_3831] or HALXA_RS17435 [Halxa_4235]
   KEGG R00689

24. L-Tyrosine:oxygen oxidoreductase (deaminating), EC 1.4.3.2
   H(+) + H2O + dioxygen + L-tyrosine zwitterion ⇌ H(+) + NH4(+) + 3-(4-hydroxyphenyl)pyruvate + hydrogen peroxide  (intracellular)
   Genes: hisC [Halxa_2505] or HALXA_RS09615 [Halxa_2643] or HALXA_RS15435 [Halxa_3831] or HALXA_RS17435 [Halxa_4235]
   KEGG R00729

25. L-tyrosine:pyruvate aminotransferase, EC 2.6.1.58
   pyruvate + L-tyrosine zwitterion ⇌ 3-(4-hydroxyphenyl)pyruvate + L-alanine zwitterion  (intracellular)
   Genes: hisC [Halxa_2505] or HALXA_RS09615 [Halxa_2643] or HALXA_RS15435 [Halxa_3831] or HALXA_RS17435 [Halxa_4235]
   KEGG R09254

26. L-phenylalanine:pyruvate aminotransferase, EC 2.6.1.58
   pyruvate + L-phenylalanine ⇌ keto-phenylpyruvate + L-alanine zwitterion  (intracellular)
   Genes: hisC [Halxa_2505] or HALXA_RS09615 [Halxa_2643] or HALXA_RS15435 [Halxa_3831] or HALXA_RS17435 [Halxa_4235]
   KEGG R00692

27. L-Phenylalanine:2-oxoglutarate aminotransferase, EC 2.6.1.1, 2.6.1.24, 2.6.1.42, 2.6.1.5, 2.6.1.57, 2.6.1.58, 2.6.1.60, 2.6.1.7, 2.6.1.9
   2-oxoglutarate + L-phenylalanine ⇌ keto-phenylpyruvate + L-glutamate  (intracellular)
   Genes: hisC [Halxa_2505] or HALXA_RS09615 [Halxa_2643] or HALXA_RS15435 [Halxa_3831] or HALXA_RS17435 [Halxa_4235] or MetaCyc_GIXL_1998_MONOMER or MetaCyc_GIXL_2619_MONOMER or MetaCyc_GIXL_3201_MONOMER or MetaCyc_GIXL_3468_MONOMER or MetaCyc_GIXL_3609_MONOMER
   KEGG R00694

28. L-serine hydro-lyase (adding indole; L-tryptophan-forming), EC 4.2.1.122, 4.2.1.20
   H2O + L-tryptophan zwitterion ⇌ indole + L-serine  (intracellular)
   Genes: trpB [Halxa_3729] or trpB [Halxa_4015] or trpA [Halxa_4014] or MetaCyc_GIXL_3098_MONOMER or MetaCyc_GIXL_3386_MONOMER or MetaCyc_GIXL_3387_MONOMER
   KEGG R00674

29. N-(5-Phospho-D-ribosyl)anthranilate:pyrophosphate phosphoribosyl-transferase, EC 2.4.2.18
   anthranilate + 5-phosphoribosyl diphosphate ⇌ diphosphate(3-) + N-(5-phosphonato-beta-D-ribosyl)anthranilate  (intracellular)
   Genes: trpD [Halxa_1084] or HALXA_RS05920 [Halxa_1882] or MetaCyc_GIXL_408_MONOMER or MetaCyc_GIXL_1226_MONOMER
   KEGG R01073

30. N-(5-Phospho-beta-D-ribosyl)anthranilate ketol-isomerase, EC 5.3.1.24
   N-(5-phosphonato-beta-D-ribosyl)anthranilate ⇌ 1-(2-carboxylatophenylamino)-1-deoxy-D-ribulose 5-phosphate(3-)  (intracellular)
   Genes: HALXA_RS01940 [Halxa_1085] or MetaCyc_GIXL_409_MONOMER
   KEGG R03509